NT5046 (franciscozorrilla/melanie_screen_GEMs): Cofactor and Prosthetic Group Biosynthesis
Organism: an organism or community that the file does not name
99 reactions and 67 genes.
The model file names no subsystems; reactions are grouped by the subsystem or pathway that their identifiers have in BiGG, VMH, KEGG or MetaCyc, so a group may be only a fragment of its pathway.

- Chorismate + L-Glutamine -> 4-amino-4-deoxychorismate + L-Glutamate in the cytosol. 4-amino-4-deoxychorismate synthase (EC 2.6.1.85), encoded by NZ_CP027002_1_2012.
- 4-amino-4-deoxychorismate -> 4-Aminobenzoate + H+ + Pyruvate in the cytosol. 4-aminobenzoate synthase (EC 4.1.3.38), no gene assigned.
- Glyceraldehyde 3-phosphate + H+ + Pyruvate -> CO2 + 1-deoxy-D-xylulose 5-phosphate in the cytosol. 1-deoxy-D-xylulose 5-phosphate synthase (EC 2.2.1.7), encoded by NZ_CP027002_1_827.
- 1-deoxy-D-xylulose 5-phosphate + H+ + NADPH -> 2-C-methyl-D-erythritol 4-phosphate + NADP+ in the cytosol. 1-deoxy-D-xylulose reductoisomerase (EC 1.1.1.267), encoded by NZ_CP027002_1_3362.
- 2-C-methyl-D-erythritol 4-phosphate + CTP + H+ -> 4-(cytidine 5'-diphospho)-2-C-methyl-D-erythritol + Diphosphate in the cytosol. 2-C-methyl-D-erythritol 4-phosphate cytidylyltransferase (EC 2.7.7.60), encoded by NZ_CP027002_1_2795.
- 4-(cytidine 5'-diphospho)-2-C-methyl-D-erythritol + ATP -> 2-phospho-4-(cytidine 5'-diphospho)-2-C-methyl-D-erythritol + ADP + H+ in the cytosol. 4-(cytidine 5'-diphospho)-2-C-methyl-D-erythritol kinase (EC 2.7.1.148), encoded by NZ_CP027002_1_1982.
- 2-phospho-4-(cytidine 5'-diphospho)-2-C-methyl-D-erythritol -> 2-C-methyl-D-erythritol 2,4-cyclodiphosphate + CMP in the cytosol. 2-C-methyl-D-erythritol 2,4-cyclodiphosphate synthase (EC 4.6.1.12), encoded by NZ_CP027002_1_208.
- 2-C-methyl-D-erythritol 2,4-cyclodiphosphate + NADH -> 1-hydroxy-2-methyl-2-(E)-butenyl 4-diphosphate + H2O + NAD+ in the cytosol. 2C-methyl-D-erythritol 2,4 cyclodiphosphate dehydratase, encoded by NZ_CP027002_1_188.
- H+ + 1-hydroxy-2-methyl-2-(E)-butenyl 4-diphosphate + NADH -> Dimethylallyl diphosphate + H2O + NAD+ in the cytosol. 1-hydroxy-2-methyl-2-(E)-butenyl 4-diphosphate reductase (dmpp) (EC 1.17.1.2), encoded by NZ_CP027002_1_760 or NZ_CP027002_1_761.
- Dimethylallyl diphosphate + Isopentenyl diphosphate -> Geranyl diphosphate + Diphosphate in the cytosol. Dimethylallyltranstransferase (EC 2.5.1.1), encoded by NZ_CP027002_1_828.
- Geranyl diphosphate + Isopentenyl diphosphate -> Farnesyl diphosphate + Diphosphate in the cytosol. Geranyltranstransferase (EC 2.5.1.10), encoded by NZ_CP027002_1_828.
- Farnesyl diphosphate + 5 Isopentenyl diphosphate -> All-trans-Octaprenyl diphosphate + 5 Diphosphate in the cytosol. Octaprenyl pyrophosphate synthase (EC 2.5.1.90), no gene assigned.
- 1,4-Dihydroxy-2-naphthoate + All-trans-Octaprenyl diphosphate -> 2-Demethylmenaquinone 8 + CO2 + H+ + Diphosphate in the cytosol. 1,4-dihydroxy-2-naphthoate octaprenyltransferase, no gene assigned.
- Farnesyl diphosphate + 8 Isopentenyl diphosphate -> 8 Diphosphate + Undecaprenyl diphosphate in the cytosol. Undecaprenyl diphosphate synthase (EC 2.5.1, 2.5.1.31, 2.5.1.), encoded by NZ_CP027002_1_3360.
- H+ + 1-hydroxy-2-methyl-2-(E)-butenyl 4-diphosphate + NADH -> H2O + Isopentenyl diphosphate + NAD+ in the cytosol. 1-hydroxy-2-methyl-2-(E)-butenyl 4-diphosphate reductase (ipdp) (EC 1.17.1.2), encoded by NZ_CP027002_1_760 or NZ_CP027002_1_761.
- ATP + L-Cysteine + 1-deoxy-D-xylulose 5-phosphate + L-Tyrosine -> 4-Methyl-5-(2-phosphoethyl)-thiazole + L-Alanine + AMP + CO2 + H+ + H2O + Diphosphate + 4-Hydroxy-benzyl alcohol in the cytosol. Thiazole phosphate synthesis, encoded by NZ_CP027002_1_2481 or NZ_CP027002_1_3407 or NZ_CP027002_1_950 or (NZ_CP027002_1_167 and NZ_CP027002_1_3047).
- 2-Methyl-4-amino-5-hydroxymethylpyrimidine diphosphate + 4-Methyl-5-(2-phosphoethyl)-thiazole + H+ -> Diphosphate + Thiamin monophosphate in the cytosol. Thiamine-phosphate diphosphorylase (EC 2.5.1.3), encoded by NZ_CP027002_1_1338.
- ATP + Thiamin monophosphate -> ADP + Thiamine diphosphate in the cytosol. Thiamine-phosphate kinase (EC 2.7.4.16), encoded by NZ_CP027002_1_2503.
- L-Alanine + Pyridoxal 5'-phosphate -> Pyridoxamine 5'-phosphate + Pyruvate in the cytosol. Alanine transaminase, encoded by NZ_CP027002_1_190.
- H2O + Pyridoxamine 5'-phosphate -> Phosphate + Pyridoxamine in the cytosol. Hypothetical enyme (EC 3.1.3.74), no gene assigned.
- ATP + Pyridoxamine -> ADP + H+ + Pyridoxamine 5'-phosphate in the cytosol. Pyridoxamine kinase (EC 2.7.1.35), encoded by NZ_CP027002_1_2091.
- ATP + Dihydropteroate + L-Glutamate -> ADP + 7,8-Dihydrofolate + H+ + Phosphate in the cytosol. Dihydrofolate synthase (EC 6.3.2.17), encoded by NZ_CP027002_1_2989.
- 7,8-Dihydrofolate + H+ + NADPH <-> NADP+ + 5,6,7,8-Tetrahydrofolate in the cytosol. Dihydrofolate reductase (EC 1.5.1.3), encoded by NZ_CP027002_1_1167.
- ATP + L-Glutamate + TRNA (Glu) -> AMP + L-Glutamyl-tRNA(Glu) + Diphosphate in the cytosol. Glutamyl-tRNA synthetase (EC 6.1.1.24), encoded by NZ_CP027002_1_980.
- L-Glutamyl-tRNA(Glu) + H+ + NADPH -> L-Glutamate 1-semialdehyde + NADP+ + TRNA (Glu) in the cytosol. Glutamyl-tRNA reductase (EC 1.2.1.70), no gene assigned.
- L-Glutamate 1-semialdehyde <-> 5-Amino-4-oxopentanoate in the cytosol. Glutamate-1-semialdehyde aminotransferase (EC 5.4.3.8), no gene assigned.
- 2 5-Amino-4-oxopentanoate -> H+ + 2 H2O + Porphobilinogen in the cytosol. Porphobilinogen synthase (EC 4.2.1.24), no gene assigned.
- H2O + 4 Porphobilinogen -> Hydroxymethylbilane + 4 Ammonium in the cytosol. Hydroxymethylbilane synthase (EC 4.3.1.8), encoded by NZ_CP027002_1_1104.
- Hydroxymethylbilane -> H2O + Uroporphyrinogen III in the cytosol. Uroporphyrinogen-III synthase (EC 4.2.1.75), encoded by NZ_CP027002_1_1103.
- 2 S-Adenosyl-L-methionine + Uroporphyrinogen III -> 2 S-Adenosyl-L-homocysteine + Dihydrosirohydrochlorin + H+ in the cytosol. Uroporphyrinogen methyltransferase (EC 2.1.1.107), encoded by NZ_CP027002_1_1095 or NZ_CP027002_1_1103.
- Dihydrosirohydrochlorin + NAD+ -> H+ + NADH + Sirohydrochlorin in the cytosol. Sirohydrochlorin dehydrogenase (NAD) (EC 1.3.1.76), encoded by NZ_CP027002_1_1095.
- Fe2+ + Sirohydrochlorin -> 3 H+ + Siroheme in the cytosol. Sirohydrochlorin ferrochelatase (EC 4.99.1.4), encoded by NZ_CP027002_1_1095.
- 4 H+ + Uroporphyrinogen III -> 4 CO2 + Coproporphyrinogen III in the cytosol. Uroporphyrinogen decarboxylase (uroporphyrinogen III) (EC 4.1.1.37), no gene assigned.
- Coproporphyrinogen III + 2 H+ + O2 -> 2 CO2 + 2 H2O + Protoporphyrinogen IX in the cytosol. Coproporphyrinogen oxidase (O2 required) (EC 1.3.3.3), encoded by NZ_CP027002_1_1173.
- 1.5 O2 + Protoporphyrinogen IX -> 3 H2O + Protoporphyrin in the cytosol. Protoporphyrinogen oxidase (aerobic) (EC 1.3.3.4), encoded by NZ_CP027002_1_176 or NZ_CP027002_1_23.
- Fe2+ + Protoporphyrin -> 2 H+ + Protoheme in the cytosol. Ferrochelatase (EC 4.99.1.1), no gene assigned.
- 2 S-Adenosyl-L-methionine + Coproporphyrinogen III -> 2 CO2 + 2 5'-Deoxyadenosine + 2 L-Methionine + Protoporphyrinogen IX in the cytosol. Oxygen Independent coproporphyrinogen-III oxidase (EC 1.3.99.22), encoded by NZ_CP027002_1_2501.
- 5'-Deoxyadenosine + H2O -> 5'-deoxyribose + Adenine in the cytosol. 5'-deoxyadenosine nuclosidase, no gene assigned.
- 5-amino-1-(5-phospho-D-ribosyl)imidazole + H2O + NAD+ -> 4-Amino-2-methyl-5-phosphomethylpyrimidine + 2 Formate + 3 H+ + NADH in the cytosol. 4-amino-2-methyl-5-phosphomethylpyrimidine synthetase, encoded by NZ_CP027002_1_3414.
- 4-Amino-2-methyl-5-phosphomethylpyrimidine + ATP -> 2-Methyl-4-amino-5-hydroxymethylpyrimidine diphosphate + ADP in the cytosol. Phosphomethylpyrimidine kinase (EC 2.7.4.7), encoded by NZ_CP027002_1_1336.
- 2-Methyl-4-amino-5-hydroxymethylpyrimidine diphosphate + H2O -> 4-Amino-2-methyl-5-phosphomethylpyrimidine + H+ + Phosphate in the cytosol. 2-Methyl-4-amino-5-hydroxymethylpyrimidine diphosphatase, encoded by NZ_CP027002_1_1380.
- L-Aspartate + H+ -> Beta-Alanine + CO2 in the cytosol. Aspartate 1-decarboxylase (EC 4.1.1.15), encoded by NZ_CP027002_1_1815.
- Beta-Alanine + ATP + (R)-Pantoate -> AMP + H+ + (R)-Pantothenate + Diphosphate in the cytosol. Pantothenate synthase (EC 6.3.2.1), no gene assigned.
- ATP + (R)-Pantothenate -> D-4'-Phosphopantothenate + ADP + H+ in the cytosol. Pantothenate kinase (EC 2.7.1.33), encoded by NZ_CP027002_1_2808 or NZ_CP027002_1_3157.
- D-4'-Phosphopantothenate + CTP + L-Cysteine -> N-((R)-4-Phosphopantothenoyl)-L-cysteine + CMP + H+ + Diphosphate in the cytosol. Phosphopantothenate-cysteine ligase (EC 6.3.2.5), encoded by NZ_CP027002_1_2806.
- N-((R)-4-Phosphopantothenoyl)-L-cysteine + H+ -> CO2 + Pantetheine 4'-phosphate in the cytosol. Phosphopantothenoylcysteine decarboxylase (EC 4.1.1.36), encoded by NZ_CP027002_1_2806.
- ATP + H+ + Pantetheine 4'-phosphate -> Dephospho-CoA + Diphosphate in the cytosol. Pantetheine-phosphate adenylyltransferase (EC 2.7.7.3), encoded by NZ_CP027002_1_718.
- ATP + Dephospho-CoA -> ADP + CoA + H+ in the cytosol. Dephospho-CoA kinase (EC 2.7.1.24), encoded by NZ_CP027002_1_334.
- L-Aspartate + Ubiquinone-8 -> H+ + Iminoaspartate + Ubiquinol-8 in the cytosol. L-aspartate oxidase, encoded by NZ_CP027002_1_2345.
- Dihydroxyacetone phosphate + Iminoaspartate -> 2 H2O + Phosphate + Quinolinate in the cytosol. Quinolinate synthase (EC 2.5.1.72), encoded by NZ_CP027002_1_2344.
- 2 H+ + 5-Phospho-alpha-D-ribose 1-diphosphate + Quinolinate -> CO2 + Nicotinate D-ribonucleotide + Diphosphate in the cytosol. Nicotinate-nucleotide diphosphorylase (carboxylating) (EC 2.4.2.19), encoded by NZ_CP027002_1_2346.
- L-Aspartate + Menaquinone 8 -> H+ + Iminoaspartate + Menaquinol 8 in the cytosol. L-aspartate oxidase, encoded by NZ_CP027002_1_2345.
- L-Aspartate + Fumarate -> H+ + Iminoaspartate + Succinate in the cytosol. L-aspartate oxidase (EC 1.5.99), encoded by NZ_CP027002_1_2345.
- L-Aspartate + O2 -> H+ + Hydrogen peroxide + Iminoaspartate in the cytosol. L-aspartate oxidase (EC 1.4.3.16), encoded by NZ_CP027002_1_2345.
- Dethiobiotin + 2 Sulfur <-> Biotin + Hydrogen sulfide in the cytosol. Biotin synthase (EC 2.8.1.6), encoded by NZ_CP027002_1_2482.
- S-Adenosyl-L-methionine + Dethiobiotin + Sulfur -> Biotin + 5'-Deoxyadenosine + H+ + L-Methionine in the cytosol. Biotin synthase (EC 2.8.1.6), encoded by NZ_CP027002_1_2781.
- ATP + Cobinamide + H+ <-> Adenosyl cobinamide + Inorganic triphosphate in the cytosol. Cobinamide adenyltransferase (EC 2.5.1.17), encoded by NZ_CP027002_1_1122.
- ATP + Cob(I)alamin + H+ <-> Adenosylcobalamin + Inorganic triphosphate in the cytosol. Cob(I)alamin adenosyltransferase (EC 2.5.1.17), encoded by NZ_CP027002_1_1122.
- ATP + Cobinamide + H2O -> Adenosyl cobinamide + Phosphate + Diphosphate in the cytosol. Cobinamide adenyltransferase, encoded by NZ_CP027002_1_1122.
- ATP + Cob(I)alamin + H2O -> Adenosylcobalamin + Phosphate + Diphosphate in the cytosol. Cob(I)alamin adenosyltransferase (EC 2.5.1.17), encoded by NZ_CP027002_1_1122.
- Chorismate -> 4-Hydroxybenzoate + Pyruvate in the cytosol. Chorismate pyruvate lyase (EC 4.1.3.40), no gene assigned.
- ATP + GDP -> AMP + H+ + Guanosine 3',5'-bis(diphosphate) in the cytosol. GDP diphosphokinase (EC 2.7.6.5), encoded by NZ_CP027002_1_1175.
- H2O + Guanosine 3',5'-bis(diphosphate) -> GDP + Diphosphate in the cytosol. Guanosine-3',5'-bis(diphosphate) 3'-diphosphatase (EC 3.1.7.2), encoded by NZ_CP027002_1_2908.
- Oxidized glutathione + H+ + NADPH <-> 2 Reduced glutathione + NADP+ in the cytosol. Glutathione oxidoreductase (EC 1.8.1.7), no gene assigned.
- GTP + H2O -> 2-Amino-4-hydroxy-6-(erythro-1,2,3-trihydroxypropyl)dihydropteridine triphosphate + Formate + H+ in the cytosol. GTP cyclohydrolase I (EC 3.5.4.16), no gene assigned.
- 2-Amino-4-hydroxy-6-(erythro-1,2,3-trihydroxypropyl)dihydropteridine triphosphate + H2O -> Dihydroneopterin monophosphate + H+ + Diphosphate in the cytosol. Dihydroneopterin triphosphate pyrophosphatase (EC 3.6.1.67), encoded by NZ_CP027002_1_2439 or NZ_CP027002_1_2670 or NZ_CP027002_1_3339 or NZ_CP027002_1_796.
- Dihydroneopterin monophosphate + H2O -> Dihydroneopterin + Phosphate in the cytosol. Dihydroneopterin monophosphate dephosphorylase (EC 3.6.1.-), encoded by NZ_CP027002_1_2439 or NZ_CP027002_1_3339.
- ATP + GTP -> AMP + Guanosine 3'-diphosphate 5'-triphosphate + H+ in the cytosol. GTP diphosphokinase (EC 2.7.6.5), encoded by NZ_CP027002_1_1175 or NZ_CP027002_1_1480.
- Guanosine 3'-diphosphate 5'-triphosphate + H2O -> GTP + Diphosphate in the cytosol. Guanosine 3'-diphosphate 5'-triphosphate 3'-diphosphatase (EC 3.1.7.2), no gene assigned.
- 4-Amino-5-hydroxymethyl-2-methylpyrimidine + ATP -> 4-Amino-2-methyl-5-phosphomethylpyrimidine + ADP + H+ in the cytosol. Hydroxymethylpyrimidine kinase (ATP) (EC 2.7.1.49), encoded by NZ_CP027002_1_1336 or NZ_CP027002_1_2091.
- H+ + Octanoyl-ACP (n-C8:0ACP) -> Acyl carrier protein + Octanoate (protein bound) in the cytosol. Lipoyl(octanoyl) transferase, no gene assigned.
- [4Fe-4S] iron-sulfur cluster + 2 S-Adenosyl-L-methionine + H+ + NAD+ + Octanoate (protein bound) -> [2Fe-2S] iron-sulfur cluster + 2 5'-Deoxyadenosine + 2 Fe2+ + Lipoate (protein bound) + 2 L-Methionine + NADH in the cytosol. Lipoate synthase, no gene assigned.
- [2Fe-2S] iron-sulfur cluster + S-Adenosyl-L-methionine + Dethiobiotin -> [2Fe-1S] desulfurated iron-sulfur cluster + Biotin + 5'-Deoxyadenosine + H+ + L-Methionine in the cytosol. Biotin synthase, encoded by NZ_CP027002_1_2781.
- [2Fe-1S] desulfurated iron-sulfur cluster + IscS with bound sulfur + IscU scaffold protein -> 4 H+ + IscS sulfur acceptor protein + IscU with bound [2Fe-2S] cluster in the cytosol. ISC [2Fe-2S] regeneration, encoded by (NZ_CP027002_1_3046 and NZ_CP027002_1_949) or (NZ_CP027002_1_949 and NZ_CP027002_1_950).
- L-Cysteine + IscS sulfur acceptor protein -> L-Alanine + IscS with bound sulfur in the cytosol. ISC Cysteine desulfuration, encoded by NZ_CP027002_1_3046 or NZ_CP027002_1_950.
- FADH2 + 2 Fe2+ + 2 IscS with bound sulfur + IscU with bound [2Fe-2S] cluster -> FAD + 6 H+ + 2 IscS sulfur acceptor protein + IscU with two bound [2Fe-2S] clusters in the cytosol. ISC [2Fe-2S] Synthesis II, encoded by (NZ_CP027002_1_3046 and NZ_CP027002_1_949) or (NZ_CP027002_1_949 and NZ_CP027002_1_950).
- FADH2 + 2 H+ + IscU with two bound [2Fe-2S] clusters -> FAD + IscU with bound [4Fe-4S] cluster in the cytosol. ISC [4Fe-4S] Reduction, encoded by NZ_CP027002_1_949 or (NZ_CP027002_1_3046 and NZ_CP027002_1_949) or (NZ_CP027002_1_949 and NZ_CP027002_1_950).
- 4 H+ + IscU with bound [4Fe-4S] cluster -> [4Fe-4S] iron-sulfur cluster + IscU scaffold protein in the cytosol. ISC [4Fe-4S] Transfer, encoded by NZ_CP027002_1_949 or (NZ_CP027002_1_3046 and NZ_CP027002_1_949) or (NZ_CP027002_1_949 and NZ_CP027002_1_950).
- 4 H+ + IscU with bound [2Fe-2S] cluster -> [2Fe-2S] iron-sulfur cluster + IscU scaffold protein in the cytosol. ISC [2Fe-2S] Transfer, encoded by NZ_CP027002_1_949 or (NZ_CP027002_1_3046 and NZ_CP027002_1_949) or (NZ_CP027002_1_949 and NZ_CP027002_1_950).
- 3-Methyl-2-oxobutanoate + H2O + 5,10-Methylenetetrahydrofolate -> 2-Dehydropantoate + 5,6,7,8-Tetrahydrofolate in the cytosol. 3-methyl-2-oxobutanoate hydroxymethyltransferase (EC 2.1.2.11), no gene assigned.
- 2-Dehydropantoate + H+ + NADPH -> NADP+ + (R)-Pantoate in the cytosol. 2-dehydropantoate 2-reductase (EC 1.1.1.169), encoded by NZ_CP027002_1_891.
- H2O + NAD+ -> AMP + 2 H+ + NMN in the cytosol. NAD diphosphatase (EC 3.6.1.9), encoded by NZ_CP027002_1_1468 or NZ_CP027002_1_1904.
- ATP + H+ + NMN -> NAD+ + Diphosphate in the cytosol. Nicotinamide-nucleotide adenylyltransferase (EC 2.7.7.18), encoded by NZ_CP027002_1_631.
- ATP + NAD+ -> ADP + H+ + NADP+ in the cytosol. NAD kinase (EC 2.7.1.23), encoded by NZ_CP027002_1_825.
- H2O + NAD+ -> ADPribose + H+ + Nicotinamide in the cytosol. NAD nucleosidase (EC 3.5.1.-), no gene assigned.
- H2O + Nicotinamide -> Nicotinate + Ammonium in the cytosol. Nicotinamidase (EC 3.5.1.19), encoded by NZ_CP027002_1_31.
- ATP + Deamino-NAD+ + Ammonium -> AMP + H+ + NAD+ + Diphosphate in the cytosol. NAD synthase (nh3) (EC 6.3.1.5), encoded by NZ_CP027002_1_3313.
- O-Succinylbenzoyl-CoA -> CoA + 1,4-Dihydroxy-2-naphthoate in the cytosol. Naphthoate synthase (EC 4.1.3.36), no gene assigned.
- ATP + Riboflavin -> ADP + FMN + H+ in the cytosol. Riboflavin kinase (EC 2.7.1.26), encoded by NZ_CP027002_1_873.
- ATP + FMN + H+ -> FAD + Diphosphate in the cytosol. FMN adenylyltransferase (EC 2.7.7.2), encoded by NZ_CP027002_1_873.
- FMN + H+ + NADH -> Reduced FMN + NAD+ in the cytosol. FMN reductase (EC 1.5.1.42), encoded by NZ_CP027002_1_857.
- ATP + N Ribosylnicotinamide C11H15N2O5 -> ADP + H+ + NMN in the cytosol. Ribosylnicotinamide kinase (EC 2.7.1.22), encoded by NZ_CP027002_1_1091.
- 4-Hydroxy-L-threonine + ATP -> ADP + H+ + O-Phospho-4-hydroxy-L-threonine in the cytosol. 4-Hydroxy-L-threonine kinase (EC 2.7.1), no gene assigned.
- H2O + O-Phospho-4-hydroxy-L-threonine -> 4-Hydroxy-L-threonine + Phosphate in the cytosol. 4-Hydroxy-L-threonine synthase (EC 4.2.3.1), encoded by NZ_CP027002_1_1134.
- D-Alanine + Pyridoxal 5'-phosphate -> Pyridoxamine 5'-phosphate + Pyruvate in the cytosol. D-alanine transaminase, encoded by NZ_CP027002_1_190.
- H2O + Pyridoxine 5'-phosphate -> Phosphate + Pyridoxine in the cytosol. Pyridoxine 5-phosphate phosphatase (EC 3.1.3.74), encoded by NZ_CP027002_1_1620.
- ATP + Pyridoxine -> ADP + H+ + Pyridoxine 5'-phosphate in the cytosol. Pyridoxine kinase (EC 2.7.1.35), encoded by NZ_CP027002_1_2091.
- ATP + Pyridoxal -> ADP + H+ + Pyridoxal 5'-phosphate in the cytosol. Pyridoxal kinase (EC 2.7.1.35), encoded by NZ_CP027002_1_2091.
- H2O + Pyridoxal 5'-phosphate -> Phosphate + Pyridoxal in the cytosol. Pyridoxal 5-phosphate phosphatase (EC 3.1.3.74), encoded by NZ_CP027002_1_1380 or NZ_CP027002_1_1620 or NZ_CP027002_1_2839.

Genes: NZ_CP027002_1_1380, NZ_CP027002_1_1134, NZ_CP027002_1_2012, NZ_CP027002_1_190, NZ_CP027002_1_3414, NZ_CP027002_1_1815, NZ_CP027002_1_2345, NZ_CP027002_1_2482, NZ_CP027002_1_2781, NZ_CP027002_1_1122, NZ_CP027002_1_1982, NZ_CP027002_1_1173, NZ_CP027002_1_2501, NZ_CP027002_1_1167, NZ_CP027002_1_2989, NZ_CP027002_1_828, NZ_CP027002_1_760, NZ_CP027002_1_761, NZ_CP027002_1_2439, NZ_CP027002_1_3339, NZ_CP027002_1_2670, NZ_CP027002_1_796, NZ_CP027002_1_334, NZ_CP027002_1_891, NZ_CP027002_1_3362, NZ_CP027002_1_827, NZ_CP027002_1_873, NZ_CP027002_1_857, NZ_CP027002_1_1175, NZ_CP027002_1_980, NZ_CP027002_1_1480, NZ_CP027002_1_1104, NZ_CP027002_1_1336, NZ_CP027002_1_2091, NZ_CP027002_1_3046, NZ_CP027002_1_949, NZ_CP027002_1_950, NZ_CP027002_1_188, NZ_CP027002_1_208, NZ_CP027002_1_2795, NZ_CP027002_1_1468, NZ_CP027002_1_1904, NZ_CP027002_1_825, NZ_CP027002_1_3313, NZ_CP027002_1_631, NZ_CP027002_1_31, NZ_CP027002_1_2346, NZ_CP027002_1_1620, NZ_CP027002_1_2808, NZ_CP027002_1_3157, NZ_CP027002_1_2806, NZ_CP027002_1_2908, NZ_CP027002_1_176, NZ_CP027002_1_23, NZ_CP027002_1_718, NZ_CP027002_1_2839, NZ_CP027002_1_2344, NZ_CP027002_1_1091, NZ_CP027002_1_1095, NZ_CP027002_1_2481, NZ_CP027002_1_3407, NZ_CP027002_1_167, NZ_CP027002_1_3047, NZ_CP027002_1_2503, NZ_CP027002_1_1338, NZ_CP027002_1_3360, NZ_CP027002_1_1103